Cardiolipin Biosynthesis CL(14:0/a-15:0/17:0/21:0) (SMP0221578)

Organism: Homo sapiens
Category: Metabolic

Reactions among these elements
1. Dihydroxyacetone phosphate + NADH => Glycerol 3-phosphate + NAD; catalysed by Glycerol-3-phosphate dehydrogenase [NAD(+)], cytoplasmic (GPD1)
2. CDP-DG(14:0/18:1(9Z)) + Glycerol 3-phosphate => PGP(14:0/18:1(9Z)) + Cytidine monophosphate; catalysed by CDP-diacylglycerol--glycerol-3-phosphate 3-phosphatidyltransferase, mitochondrial
3. Tetradecanoyl-CoA  + Glycerol 3-phosphate => Coenzyme A + LysoPA(14:0/0:0); catalysed by Glycerol-3-phosphate acyltransferase (GPAM), glycerol-3-phosphate acyltransferase
4. LysoPA(14:0/0:0) + Oleoyl-CoA => Coenzyme A + PA(14:0/18:1(9Z)); catalysed by 1-Acyl-sn-glycerol-3-phosphate acyltransferase epsilon

Proteins
Glycerol-3-phosphate dehydrogenase [NAD(+)], cytoplasmic (GPD1, P21695); 1-Acyl-sn-glycerol-3-phosphate acyltransferase epsilon (AGPAT5, Q9NUQ2); Phosphatidate cytidylyltransferase 2 (CDS2, O95674); CDP-diacylglycerol--glycerol-3-phosphate 3-phosphatidyltransferase, mitochondrial (PGS1, Q32NB8); Phosphatidylglycerophosphatase and protein-tyrosine phosphatase 1 (PTPMT1, Q8WUK0); Cardiolipin synthase (CRLS1, Q9UJA2); Glycerol-3-phosphate acyltransferase

Genes in the diagram
GPAM

Metabolites
CDP-DG(14:0/18:1(9Z)); Coenzyme A; Cytidine monophosphate; Cytidine triphosphate; Dihydroxyacetone phosphate; Glycerol 3-phosphate; Hydrogen Ion; LysoPA(14:0/0:0); NAD; NADH; Oleoyl-CoA; PA(14:0/18:1(9Z)); PG(16:0/16:0); PGP(14:0/18:1(9Z)); Phosphate; Pyrophosphate; Tetradecanoyl-CoA ; Water

Summary
Cardiolipin (CL) is an important component of the inner mitochondrial membrane where it constitutes about 20% of the total lipid composition. It is essential for the optimal function of numerous enzymes that are involved in mitochondrial energy metabolism (Wikipedia). Cardiolipin biosynthesis occurs mainly in the mitochondria, but there also exists an alternative synthesis route for CDP-diacylglycerol that takes place in the endoplasmic reticulum. This second route may supplement this pathway. All membrane-localized enzymes are coloured dark green in the image. First, dihydroxyacetone phosphate (or glycerone phosphate) from glycolysis is used by the cytosolic enzyme glycerol-3-phosphate dehydrogenase [NAD(+)] to synthesize sn-glycerol 3-phosphate. Second, the mitochondrial outer membrane enzyme glycerol-3-phosphate acyltransferase esterifies an acyl-group to the sn-1 position of sn-glycerol 3-phosphate to form 1-acyl-sn-glycerol 3-phosphate (lysophosphatidic acid or LPA). Third, the enzyme 1-acyl-sn-glycerol-3-phosphate acyltransferase converts LPA into phosphatidic acid (PA or 1,2-diacyl-sn-glycerol 3-phosphate) by esterifying an acyl-group to the sn-2 position of the glycerol backbone. PA is then transferred to the inner mitochondrial membrane to continue cardiolipin synthesis. Fourth, magnesium-dependent phosphatidate cytidylyltransferase catalyzes the conversion of PA into CDP-diacylglycerol. Fifth, CDP-diacylglycerol--glycerol-3-phosphate 3-phosphatidyltransferase synthesizes phosphatidylglycerophosphate (PGP). Sixth, phosphatidylglycerophosphatase and protein-tyrosine phosphatase dephosphorylates PGP to form phosphatidylglycerol (PG). Last, cardiolipin synthase catalyzes the synthesis of cardiolipin by transferring a phosphatidyl group from a second CDP-diacylglycerol to PG. It requires a divalent metal cation cofactor.

References
PMID 16678169, PMID 21173190, PMID 22409430, PMID 18238778, PMID 16460752, PMID 24549054, PMID 7772607, PMID 14702039, PMID 17974005